One subsystem of Path2Models BMID000000140209, a genome-scale metabolic model of Frankia sp. (strain EuI1c): 26 reactions and 121 genes.
The model assigns no subsystems; reactions are grouped by the KEGG pathway of their KEGG reaction, so a group may be only a fragment of its pathway. Arrows are two-way because the pipeline did not curate directions.

1. butanoyl-CoA:acetyl-CoA C-butanoyltransferase, EC 2.3.1.155, 2.3.1.16, 2.3.1.9
   CoA + 3-oxohexanoyl-CoA ⇌ acetyl-CoA(4-) + butanoyl-CoA  (intracellular)
   Genes: FraEuI1c_0069 or FraEuI1c_0959 or FraEuI1c_1252 or FraEuI1c_1370 or FraEuI1c_1893 or FraEuI1c_2516 or FraEuI1c_3337 or FraEuI1c_3944 or FraEuI1c_5255 or FraEuI1c_5434 or FraEuI1c_5456 or FraEuI1c_5641 or FraEuI1c_5725 or FraEuI1c_2284 or FraEuI1c_2487 or FraEuI1c_2788 or FraEuI1c_3234 or FraEuI1c_4202 or FraEuI1c_4549 or FraEuI1c_5441

2. Hexanoyl-CoA:acetyl-CoA C-acyltransferase, EC 2.3.1.155, 2.3.1.16, 2.3.1.9
   CoA + 3-oxooctanoyl-CoA ⇌ acetyl-CoA(4-) + hexanoyl-CoA  (intracellular)
   Genes: FraEuI1c_2284 or FraEuI1c_2487 or FraEuI1c_2788 or FraEuI1c_3234 or FraEuI1c_4202 or FraEuI1c_4549 or FraEuI1c_5441

3. Octanoyl-CoA:acetyl-CoA C-acyltransferase, EC 2.3.1.155, 2.3.1.16, 2.3.1.9
   CoA + 3-oxodecanoyl-CoA ⇌ acetyl-CoA(4-) + octanoyl-CoA(4-)  (intracellular)
   Genes: FraEuI1c_2284 or FraEuI1c_2487 or FraEuI1c_2788 or FraEuI1c_3234 or FraEuI1c_4202 or FraEuI1c_4549 or FraEuI1c_5441

4. Decanoyl-CoA:acetyl-CoA C-acyltransferase, EC 2.3.1.155, 2.3.1.16, 2.3.1.9
   CoA + 3-oxolauroyl-CoA ⇌ acetyl-CoA(4-) + decanoyl-CoA  (intracellular)
   Genes: FraEuI1c_2284 or FraEuI1c_2487 or FraEuI1c_2788 or FraEuI1c_3234 or FraEuI1c_4202 or FraEuI1c_4549 or FraEuI1c_5441

5. Lauroyl-CoA:acetyl-CoA C-acyltransferase, EC 2.3.1.155, 2.3.1.16, 2.3.1.9
   CoA + 3-oxotetradecanoyl-CoA ⇌ acetyl-CoA(4-) + lauroyl-CoA(4-)  (intracellular)
   Genes: FraEuI1c_2284 or FraEuI1c_2487 or FraEuI1c_2788 or FraEuI1c_3234 or FraEuI1c_4202 or FraEuI1c_4549 or FraEuI1c_5441

6. myristoyl-CoA:acetylCoA C-myristoyltransferase, EC 2.3.1.155, 2.3.1.16, 2.3.1.9
   CoA + 3-oxopalmitoyl-CoA(4-) ⇌ acetyl-CoA(4-) + myristoyl-CoA(4-)  (intracellular)
   Genes: FraEuI1c_2284 or FraEuI1c_2487 or FraEuI1c_2788 or FraEuI1c_3234 or FraEuI1c_4202 or FraEuI1c_4549 or FraEuI1c_5441

7. trans-Tetradec-2-enoyl-CoA reductase, EC 1.3.1.38, 1.3.1.8
   H(+) + NADPH + trans-tetradec-2-enoyl-CoA ⇌ myristoyl-CoA(4-) + NADP(+)  (intracellular)
   Genes: FraEuI1c_2789 or FraEuI1c_4069 or FraEuI1c_4188 or FraEuI1c_4193 or FraEuI1c_5385 or FraEuI1c_5642 or FraEuI1c_6672

8. hexadecanoyl-CoA:NADP+ trans-2-oxidoreductase, EC 1.3.1.38, 1.3.1.8
   H(+) + (E)-hexadec-2-enoyl-CoA + NADPH ⇌ NADP(+) + palmitoyl-CoA  (intracellular)
   Genes: FraEuI1c_2789 or FraEuI1c_4069 or FraEuI1c_4188 or FraEuI1c_4193 or FraEuI1c_5385 or FraEuI1c_5642 or FraEuI1c_6672

9. trans-Dodec-2-enoyl-CoA reductase, EC 1.3.1.38, 1.3.1.8
   H(+) + NADPH + trans-dodec-2-enoyl-CoA(4-) ⇌ lauroyl-CoA(4-) + NADP(+)  (intracellular)
   Genes: FraEuI1c_2789 or FraEuI1c_4069 or FraEuI1c_4188 or FraEuI1c_4193 or FraEuI1c_5385 or FraEuI1c_5642 or FraEuI1c_6672

10. trans-Dec-2-enoyl-CoA reductase, EC 1.3.1.38, 1.3.1.8
   H(+) + trans-dec-2-enoyl-CoA + NADPH ⇌ decanoyl-CoA + NADP(+)  (intracellular)
   Genes: FraEuI1c_2789 or FraEuI1c_4069 or FraEuI1c_4188 or FraEuI1c_4193 or FraEuI1c_5385 or FraEuI1c_5642 or FraEuI1c_6672

11. trans-Oct-2-enoyl-CoA reductase, EC 1.3.1.38, 1.3.1.8
   H(+) + NADPH + trans-oct-2-enoyl-CoA ⇌ octanoyl-CoA(4-) + NADP(+)  (intracellular)
   Genes: FraEuI1c_2789 or FraEuI1c_4069 or FraEuI1c_4188 or FraEuI1c_4193 or FraEuI1c_5385 or FraEuI1c_5642 or FraEuI1c_6672

12. trans-Hex-2-enoyl-CoA reductase, EC 1.3.1.38, 1.3.1.8
   H(+) + NADPH + trans-hex-2-enoyl-CoA ⇌ NADP(+) + hexanoyl-CoA  (intracellular)
   Genes: FraEuI1c_1657 or FraEuI1c_2789 or FraEuI1c_4069 or FraEuI1c_4188 or FraEuI1c_4193 or FraEuI1c_5385 or FraEuI1c_5642 or FraEuI1c_6672

13. acyl-CoA:NADP+ 2-oxidoreductase, EC 1.3.1.37, 1.3.1.38, 1.3.1.8, 1.3.1.93
   H(+) + trans-2,3-didehydroacyl-CoA + NADPH ⇌ acyl-CoA + NADP(+)  (intracellular)
   Genes: MetaCyc_GHN6_970_MONOMER or MetaCyc_GHN6_3111_MONOMER

14. Palmitoyl-CoA hydrolase, EC 3.1.2.2, 3.1.2.22
   H2O + palmitoyl-CoA ⇌ H(+) + palmitate + CoA  (intracellular)
   Genes: FraEuI1c_1534 or FraEuI1c_4933 or FraEuI1c_1813 or FraEuI1c_5358

15. (S)-hydroxyhexanoyl-CoA:NAD+ oxidoreductase, EC 1.1.1.211, 1.1.1.35
   H(+) + NADH(2-) + 3-oxohexanoyl-CoA ⇌ (S)-3-hydroxyhexanoyl-CoA + NAD(+)  (intracellular)
   Genes: FraEuI1c_5724

16. (S)-Hydroxyhexanoyl-CoA hydro-lyase, EC 4.2.1.-, 4.2.1.17, 4.2.1.74
   H2O + trans-hex-2-enoyl-CoA ⇌ (S)-3-hydroxyhexanoyl-CoA  (intracellular)
   Genes: FraEuI1c_1264 or FraEuI1c_1368 or FraEuI1c_2493 or FraEuI1c_2531 or FraEuI1c_2791 or FraEuI1c_2848 or FraEuI1c_3392 or FraEuI1c_3494 or FraEuI1c_5111 or FraEuI1c_5229 or FraEuI1c_5305 or FraEuI1c_5724

17. (S)-hydroxyoctanoyl-CoA:NAD+ oxidoreductase, EC 1.1.1.211, 1.1.1.35
   H(+) + NADH(2-) + 3-oxooctanoyl-CoA ⇌ (S)-3-hydroxyoctanoyl-CoA + NAD(+)  (intracellular)
   Genes: FraEuI1c_5724

18. (S)-Hydroxyoctanoyl-CoA hydro-lyase, EC 4.2.1.17, 4.2.1.74
   H2O + trans-oct-2-enoyl-CoA ⇌ (S)-3-hydroxyoctanoyl-CoA  (intracellular)
   Genes: FraEuI1c_1264 or FraEuI1c_1368 or FraEuI1c_2493 or FraEuI1c_2531 or FraEuI1c_2791 or FraEuI1c_2848 or FraEuI1c_3392 or FraEuI1c_3494 or FraEuI1c_5111 or FraEuI1c_5229 or FraEuI1c_5305 or FraEuI1c_5724

19. (S)-hydroxydecanoyl-CoA:NAD+ oxidoreductase, EC 1.1.1.211, 1.1.1.35
   H(+) + NADH(2-) + 3-oxodecanoyl-CoA ⇌ (S)-3-hydroxydecanoyl-CoA + NAD(+)  (intracellular)
   Genes: FraEuI1c_5724

20. (S)-Hydroxydecanoyl-CoA hydro-lyase, EC 4.2.1.17, 4.2.1.74
   H2O + trans-dec-2-enoyl-CoA ⇌ (S)-3-hydroxydecanoyl-CoA  (intracellular)
   Genes: FraEuI1c_1264 or FraEuI1c_1368 or FraEuI1c_2493 or FraEuI1c_2531 or FraEuI1c_2791 or FraEuI1c_2848 or FraEuI1c_3392 or FraEuI1c_3494 or FraEuI1c_5111 or FraEuI1c_5229 or FraEuI1c_5305 or FraEuI1c_5724 or MetaCyc_GHN6_516_MONOMER or MetaCyc_GHN6_997_MONOMER or MetaCyc_GHN6_1280_MONOMER or MetaCyc_GHN6_1283_MONOMER or MetaCyc_GHN6_1388_MONOMER or MetaCyc_GHN6_1661_MONOMER or MetaCyc_GHN6_2523_MONOMER or MetaCyc_GHN6_2541_MONOMER or MetaCyc_GHN6_2561_MONOMER or MetaCyc_GHN6_2597_MONOMER or MetaCyc_GHN6_2702_MONOMER or MetaCyc_GHN6_2708_MONOMER or MetaCyc_GHN6_2822_MONOMER or MetaCyc_GHN6_2827_MONOMER or MetaCyc_GHN6_2862_MONOMER or MetaCyc_GHN6_2867_MONOMER or MetaCyc_GHN6_2877_MONOMER or MetaCyc_GHN6_2879_MONOMER or MetaCyc_GHN6_2905_MONOMER or MetaCyc_GHN6_2911_MONOMER or MetaCyc_GHN6_2918_MONOMER or MetaCyc_GHN6_3258_MONOMER or MetaCyc_GHN6_3270_MONOMER or MetaCyc_GHN6_3272_MONOMER or MetaCyc_GHN6_3275_MONOMER or MetaCyc_GHN6_3290_MONOMER or MetaCyc_GHN6_3292_MONOMER or MetaCyc_GHN6_3304_MONOMER or MetaCyc_GHN6_3350_MONOMER or MetaCyc_GHN6_3371_MONOMER or MetaCyc_GHN6_3417_MONOMER or MetaCyc_GHN6_3425_MONOMER or MetaCyc_GHN6_3527_MONOMER or MetaCyc_GHN6_3743_MONOMER or MetaCyc_GHN6_4025_MONOMER or MetaCyc_GHN6_4153_MONOMER or MetaCyc_GHN6_4230_MONOMER or MetaCyc_GHN6_4231_MONOMER or MetaCyc_GHN6_4234_MONOMER or MetaCyc_GHN6_4237_MONOMER or MetaCyc_GHN6_4301_MONOMER or MetaCyc_GHN6_4304_MONOMER or MetaCyc_GHN6_4340_MONOMER or MetaCyc_GHN6_4342_MONOMER or MetaCyc_GHN6_4390_MONOMER or MetaCyc_GHN6_4524_MONOMER or MetaCyc_GHN6_4813_MONOMER or MetaCyc_GHN6_4872_MONOMER or MetaCyc_GHN6_5051_MONOMER or MetaCyc_GHN6_5092_MONOMER or MetaCyc_GHN6_5094_MONOMER or MetaCyc_GHN6_5100_MONOMER or MetaCyc_GHN6_5102_MONOMER or MetaCyc_GHN6_5103_MONOMER or MetaCyc_GHN6_5148_MONOMER or MetaCyc_GHN6_5268_MONOMER or MetaCyc_GHN6_5277_MONOMER or MetaCyc_GHN6_5291_MONOMER or MetaCyc_GHN6_5311_MONOMER or MetaCyc_GHN6_5316_MONOMER or MetaCyc_GHN6_5318_MONOMER or MetaCyc_GHN6_5319_MONOMER or MetaCyc_GHN6_5344_MONOMER or MetaCyc_GHN6_5371_MONOMER or MetaCyc_GHN6_5432_MONOMER or MetaCyc_GHN6_5443_MONOMER or MetaCyc_GHN6_5455_MONOMER or MetaCyc_GHN6_5576_MONOMER or MetaCyc_GHN6_5590_MONOMER or MetaCyc_GHN6_5605_MONOMER or MetaCyc_GHN6_5613_MONOMER or MetaCyc_GHN6_5676_MONOMER or MetaCyc_GHN6_5764_MONOMER or MetaCyc_GHN6_5783_MONOMER or MetaCyc_GHN6_523_MONOMER

21. (S)-3-hydroxydodecanoyl-CoA:NAD+ oxidoreductase, EC 1.1.1.211, 1.1.1.35
   H(+) + NADH(2-) + 3-oxolauroyl-CoA ⇌ (S)-3-hydroxylauroyl-CoA + NAD(+)  (intracellular)
   Genes: FraEuI1c_5724

22. (S)-3-Hydroxydodecanoyl-CoA hydro-lyase, EC 4.2.1.17, 4.2.1.74
   H2O + trans-dodec-2-enoyl-CoA(4-) ⇌ (S)-3-hydroxylauroyl-CoA  (intracellular)
   Genes: FraEuI1c_1264 or FraEuI1c_1368 or FraEuI1c_2493 or FraEuI1c_2531 or FraEuI1c_2791 or FraEuI1c_2848 or FraEuI1c_3392 or FraEuI1c_3494 or FraEuI1c_5111 or FraEuI1c_5229 or FraEuI1c_5305 or FraEuI1c_5724

23. (S)-3-Hydroxytetradecanoyl-CoA:NAD+ oxidoreductase, EC 1.1.1.211, 1.1.1.35
   H(+) + NADH(2-) + 3-oxotetradecanoyl-CoA ⇌ (S)-3-hydroxytetradecanoyl-CoA + NAD(+)  (intracellular)
   Genes: FraEuI1c_5724

24. (S)-3-Hydroxytetradecanoyl-CoA hydro-lyase, EC 4.2.1.17, 4.2.1.74
   H2O + trans-tetradec-2-enoyl-CoA ⇌ (S)-3-hydroxytetradecanoyl-CoA  (intracellular)
   Genes: FraEuI1c_1264 or FraEuI1c_1368 or FraEuI1c_2493 or FraEuI1c_2531 or FraEuI1c_2791 or FraEuI1c_2848 or FraEuI1c_3392 or FraEuI1c_3494 or FraEuI1c_5111 or FraEuI1c_5229 or FraEuI1c_5305 or FraEuI1c_5724

25. (S)-3-Hydroxyhexadecanoyl-CoA:NAD+ oxidoreductase, EC 1.1.1.211, 1.1.1.35
   H(+) + NADH(2-) + 3-oxopalmitoyl-CoA(4-) ⇌ NAD(+) + (S)-3-hydroxypalmitoyl-CoA  (intracellular)
   Genes: FraEuI1c_5724

26. (S)-3-Hydroxyhexadecanoyl-CoA hydro-lyase, EC 4.2.1.17, 4.2.1.74
   H2O + (E)-hexadec-2-enoyl-CoA ⇌ (S)-3-hydroxypalmitoyl-CoA  (intracellular)
   Genes: FraEuI1c_1264 or FraEuI1c_1368 or FraEuI1c_2493 or FraEuI1c_2531 or FraEuI1c_2791 or FraEuI1c_2848 or FraEuI1c_3392 or FraEuI1c_3494 or FraEuI1c_5111 or FraEuI1c_5229 or FraEuI1c_5305 or FraEuI1c_5724

Subsystem: Fatty acid elongation